Fatty acid metabolism - Corynebacterium simulans
KEGG pathway csp01212
Organism: Corynebacterium simulans (Prokaryotes > Bacteria > Actinomycetota > Corynebacterium)
The steps and any description are KEGG's general ones. This genome's genes are matched to them by orthology.
Class: Pathway map

Fatty acid biosynthesis, elongation (module M00083, complete in this genome)
1) Acetyl-[acyl-carrier protein] + Malonyl-[acyl-carrier protein] => Acetoacetyl-[acp]. Acetyl-[acyl-carrier protein] + Malonyl-[acyl-carrier protein] <=> Acetoacetyl-[acp] + CO2 + Acyl-carrier protein (R04355, EC 2.3.1.-). Catalysed by fatty acid synthase, bacteria type: WM42_1080, WM42_1933.
2) Acetoacetyl-[acp] => (3R)-3-Hydroxybutanoyl-[acyl-carrier protein]. (3R)-3-Hydroxybutanoyl-[acyl-carrier protein] + NADP+ <=> Acetoacetyl-[acp] + NADPH + H+ (R04533, EC 1.1.1.100, 2.3.1.-). Catalysed by 3-oxoacyl-[acyl-carrier protein] reductase: WM42_1848; fatty acid synthase, bacteria type: WM42_1080, WM42_1933.
3) (3R)-3-Hydroxybutanoyl-[acyl-carrier protein] => But-2-enoyl-[acyl-carrier protein]. (3R)-3-Hydroxybutanoyl-[acyl-carrier protein] <=> But-2-enoyl-[acyl-carrier protein] + H2O (R04428, EC 2.3.1.-). Catalysed by fatty acid synthase, bacteria type: WM42_1080, WM42_1933.
4) But-2-enoyl-[acyl-carrier protein] => Butyryl-[acp]. Butyryl-[acp] + NAD+ <=> But-2-enoyl-[acyl-carrier protein] + NADH + H+ (R04429, EC 2.3.1.-). Catalysed by fatty acid synthase, bacteria type: WM42_1080, WM42_1933.
5) Butyryl-[acp] + Malonyl-[acyl-carrier protein] => 3-Oxohexanoyl-[acp]. Butyryl-[acp] + Malonyl-[acyl-carrier protein] <=> 3-Oxohexanoyl-[acp] + CO2 + Acyl-carrier protein (R04952, EC 2.3.1.-). Catalysed by fatty acid synthase, bacteria type: WM42_1080, WM42_1933.
6) 3-Oxohexanoyl-[acp] => (3R)-3-Hydroxyhexanoyl-[acyl-carrier protein]. (3R)-3-Hydroxyhexanoyl-[acyl-carrier protein] + NADP+ <=> 3-Oxohexanoyl-[acp] + NADPH + H+ (R04953, EC 1.1.1.100, 2.3.1.-). Catalysed by 3-oxoacyl-[acyl-carrier protein] reductase: WM42_1848; fatty acid synthase, bacteria type: WM42_1080, WM42_1933.
7) (3R)-3-Hydroxyhexanoyl-[acyl-carrier protein] => trans-Hex-2-enoyl-[acp]. (3R)-3-Hydroxyhexanoyl-[acyl-carrier protein] <=> trans-Hex-2-enoyl-[acp] + H2O (R04954, EC 2.3.1.-). Catalysed by fatty acid synthase, bacteria type: WM42_1080, WM42_1933.
8) trans-Hex-2-enoyl-[acp] => Hexanoyl-[acp]. Hexanoyl-[acp] + NAD+ <=> trans-Hex-2-enoyl-[acp] + NADH + H+ (R04955, EC 2.3.1.-). Catalysed by fatty acid synthase, bacteria type: WM42_1080, WM42_1933.
9) Hexanoyl-[acp] + Malonyl-[acyl-carrier protein] => 3-Oxooctanoyl-[acp]. Hexanoyl-[acp] + Malonyl-[acyl-carrier protein] <=> 3-Oxooctanoyl-[acp] + CO2 + Acyl-carrier protein (R04957, EC 2.3.1.-). Catalysed by fatty acid synthase, bacteria type: WM42_1080, WM42_1933.
10) 3-Oxooctanoyl-[acp] => (3R)-3-Hydroxyoctanoyl-[acyl-carrier protein]. (3R)-3-Hydroxyoctanoyl-[acyl-carrier protein] + NADP+ <=> 3-Oxooctanoyl-[acp] + NADPH + H+ (R04536, EC 1.1.1.100, 2.3.1.-). Catalysed by 3-oxoacyl-[acyl-carrier protein] reductase: WM42_1848; fatty acid synthase, bacteria type: WM42_1080, WM42_1933.
11) (3R)-3-Hydroxyoctanoyl-[acyl-carrier protein] => trans-Oct-2-enoyl-[acp]. (3R)-3-Hydroxyoctanoyl-[acyl-carrier protein] <=> trans-Oct-2-enoyl-[acp] + H2O (R04537, EC 2.3.1.-). Catalysed by fatty acid synthase, bacteria type: WM42_1080, WM42_1933.
12) trans-Oct-2-enoyl-[acp] => Octanoyl-[acp]. Octanoyl-[acp] + NAD+ <=> trans-Oct-2-enoyl-[acp] + NADH + H+ (R04958, EC 2.3.1.-). Catalysed by fatty acid synthase, bacteria type: WM42_1080, WM42_1933.
13) Octanoyl-[acp] + Malonyl-[acyl-carrier protein] => 3-Oxodecanoyl-[acp]. Octanoyl-[acp] + Malonyl-[acyl-carrier protein] <=> 3-Oxodecanoyl-[acp] + CO2 + Acyl-carrier protein (R04960, EC 2.3.1.-). Catalysed by fatty acid synthase, bacteria type: WM42_1080, WM42_1933.
14) 3-Oxodecanoyl-[acp] => (3R)-3-Hydroxydecanoyl-[acyl-carrier protein]. (3R)-3-Hydroxydecanoyl-[acyl-carrier protein] + NADP+ <=> 3-Oxodecanoyl-[acp] + NADPH (R04534, EC 1.1.1.100, 2.3.1.-). Catalysed by 3-oxoacyl-[acyl-carrier protein] reductase: WM42_1848; fatty acid synthase, bacteria type: WM42_1080, WM42_1933.
15) (3R)-3-Hydroxydecanoyl-[acyl-carrier protein] => trans-Dec-2-enoyl-[acp]. (3R)-3-Hydroxydecanoyl-[acyl-carrier protein] <=> trans-Dec-2-enoyl-[acp] + H2O (R04535, EC 2.3.1.-). Catalysed by fatty acid synthase, bacteria type: WM42_1080, WM42_1933.
16) trans-Dec-2-enoyl-[acp] => Decanoyl-[acp]. Decanoyl-[acp] + NAD+ <=> trans-Dec-2-enoyl-[acp] + NADH + H+ (R04961, EC 2.3.1.-). Catalysed by fatty acid synthase, bacteria type: WM42_1080, WM42_1933.
17) Decanoyl-[acp] + Malonyl-[acyl-carrier protein] => 3-Oxododecanoyl-[acp]. Decanoyl-[acp] + Malonyl-[acyl-carrier protein] <=> 3-Oxododecanoyl-[acp] + CO2 + Acyl-carrier protein (R04963, EC 2.3.1.-). Catalysed by fatty acid synthase, bacteria type: WM42_1080, WM42_1933.
18) 3-Oxododecanoyl-[acp] => (3R)-3-Hydroxydodecanoyl-[acyl-carrier protein]. (3R)-3-Hydroxydodecanoyl-[acyl-carrier protein] + NADP+ <=> 3-Oxododecanoyl-[acp] + NADPH + H+ (R04964, EC 1.1.1.100, 2.3.1.-). Catalysed by 3-oxoacyl-[acyl-carrier protein] reductase: WM42_1848; fatty acid synthase, bacteria type: WM42_1080, WM42_1933.
19) (3R)-3-Hydroxydodecanoyl-[acyl-carrier protein] => trans-Dodec-2-enoyl-[acp]. (3R)-3-Hydroxydodecanoyl-[acyl-carrier protein] <=> trans-Dodec-2-enoyl-[acp] + H2O (R04965, EC 2.3.1.-). Catalysed by fatty acid synthase, bacteria type: WM42_1080, WM42_1933.
20) trans-Dodec-2-enoyl-[acp] => Dodecanoyl-[acyl-carrier protein]. Dodecanoyl-[acyl-carrier protein] + NAD+ <=> trans-Dodec-2-enoyl-[acp] + NADH + H+ (R04724, EC 2.3.1.-). Catalysed by fatty acid synthase, bacteria type: WM42_1080, WM42_1933.
21) Dodecanoyl-[acyl-carrier protein] + Malonyl-[acyl-carrier protein] => 3-Oxotetradecanoyl-[acp]. Dodecanoyl-[acyl-carrier protein] + Malonyl-[acyl-carrier protein] <=> 3-Oxotetradecanoyl-[acp] + CO2 + Acyl-carrier protein (R04726, EC 2.3.1.-). Catalysed by fatty acid synthase, bacteria type: WM42_1080, WM42_1933.
22) 3-Oxotetradecanoyl-[acp] => (3R)-3-Hydroxytetradecanoyl-[acyl-carrier protein]. (3R)-3-Hydroxytetradecanoyl-[acyl-carrier protein] + NADP+ <=> 3-Oxotetradecanoyl-[acp] + NADPH + H+ (R04566, EC 1.1.1.100, 2.3.1.-). Catalysed by 3-oxoacyl-[acyl-carrier protein] reductase: WM42_1848; fatty acid synthase, bacteria type: WM42_1080, WM42_1933.
23) (3R)-3-Hydroxytetradecanoyl-[acyl-carrier protein] => trans-Tetradec-2-enoyl-[acp]. (3R)-3-Hydroxytetradecanoyl-[acyl-carrier protein] <=> trans-Tetradec-2-enoyl-[acp] + H2O (R04568, EC 2.3.1.-). Catalysed by fatty acid synthase, bacteria type: WM42_1080, WM42_1933.
24) trans-Tetradec-2-enoyl-[acp] => Tetradecanoyl-[acp]. Tetradecanoyl-[acp] + NAD+ <=> trans-Tetradec-2-enoyl-[acp] + NADH + H+ (R04966, EC 2.3.1.-). Catalysed by fatty acid synthase, bacteria type: WM42_1080, WM42_1933.
25) Tetradecanoyl-[acp] + Malonyl-[acyl-carrier protein] => 3-Oxohexadecanoyl-[acp]. Tetradecanoyl-[acp] + Malonyl-[acyl-carrier protein] <=> 3-Oxohexadecanoyl-[acp] + CO2 + Acyl-carrier protein (R04968, EC 2.3.1.-). Catalysed by fatty acid synthase, bacteria type: WM42_1080, WM42_1933.
26) 3-Oxohexadecanoyl-[acp] => (3R)-3-Hydroxypalmitoyl-[acyl-carrier protein]. (3R)-3-Hydroxypalmitoyl-[acyl-carrier protein] + NADP+ <=> 3-Oxohexadecanoyl-[acp] + NADPH + H+ (R04543, EC 1.1.1.100, 2.3.1.-). Catalysed by 3-oxoacyl-[acyl-carrier protein] reductase: WM42_1848; fatty acid synthase, bacteria type: WM42_1080, WM42_1933.
27) (3R)-3-Hydroxypalmitoyl-[acyl-carrier protein] => trans-Hexadec-2-enoyl-[acp]. (3R)-3-Hydroxypalmitoyl-[acyl-carrier protein] <=> trans-Hexadec-2-enoyl-[acp] + H2O (R04544, EC 2.3.1.-). Catalysed by fatty acid synthase, bacteria type: WM42_1080, WM42_1933.
28) trans-Hexadec-2-enoyl-[acp] => Hexadecanoyl-[acp]. Hexadecanoyl-[acp] + NAD+ <=> trans-Hexadec-2-enoyl-[acp] + NADH + H+ (R04969, EC 2.3.1.-). Catalysed by fatty acid synthase, bacteria type: WM42_1080, WM42_1933.

Fatty acid biosynthesis, initiation (module M00082, partly present)
1) Acetyl-CoA => Malonyl-CoA. ATP + Acetyl-CoA + HCO3- <=> ADP + Orthophosphate + Malonyl-CoA (R00742, EC 6.4.1.2). Catalysed by acetyl-CoA/propionyl-CoA/long-chain acyl-CoA carboxylase, biotin carboxylase, biotin carboxyl carrier protein: WM42_0765, WM42_0810.
2) Malonyl-CoA => Malonyl-[acyl-carrier protein]. Malonyl-CoA + Acyl-carrier protein <=> CoA + Malonyl-[acyl-carrier protein] (R01626, EC 2.3.1.-). Catalysed by fatty acid synthase, bacteria type: WM42_1080, WM42_1933.
3) From the substrate of step 1: Acetyl-CoA => Acetyl-[acyl-carrier protein]. Acetyl-CoA + Acyl-carrier protein <=> CoA + Acetyl-[acyl-carrier protein] (R01624, EC 2.3.1.-). Catalysed by fatty acid synthase, bacteria type: WM42_1080, WM42_1933.
4) Acetyl-[acyl-carrier protein] + Malonyl-[acyl-carrier protein] => Acetoacetyl-[acp]. Reaction R04355 (WM42_1080, WM42_1933), as in step 1 of module M00083.

Further reactions
* Palmitoyl-CoA => trans-Hexadec-2-enoyl-CoA. Palmitoyl-CoA + FAD <=> trans-Hexadec-2-enoyl-CoA + FADH2 (R01279, EC 1.3.3.6). Catalysed by acyl-CoA oxidase: WM42_1846.
* (S)-3-Hydroxyhexadecanoyl-CoA <=> 3-Oxopalmitoyl-CoA. (S)-3-Hydroxyhexadecanoyl-CoA + NAD+ <=> 3-Oxopalmitoyl-CoA + NADH + H+ (R04737, EC 1.1.1.35). Catalysed by 3-hydroxyacyl-CoA dehydrogenase: WM42_0770.
* Tetradecanoyl-CoA => trans-Tetradec-2-enoyl-CoA. Tetradecanoyl-CoA + FAD <=> trans-Tetradec-2-enoyl-CoA + FADH2 (R03990, EC 1.3.3.6). Catalysed by acyl-CoA oxidase: WM42_1846.
* (S)-3-Hydroxytetradecanoyl-CoA <=> 3-Oxotetradecanoyl-CoA. (S)-3-Hydroxytetradecanoyl-CoA + NAD+ <=> 3-Oxotetradecanoyl-CoA + NADH (R04739, EC 1.1.1.35). Catalysed by 3-hydroxyacyl-CoA dehydrogenase: WM42_0770.
* Lauroyl-CoA => 2-trans-Dodecenoyl-CoA. Lauroyl-CoA + FAD <=> 2-trans-Dodecenoyl-CoA + FADH2 (R03857, EC 1.3.3.6). Catalysed by acyl-CoA oxidase: WM42_1846.
* (S)-3-Hydroxydodecanoyl-CoA <=> 3-Oxododecanoyl-CoA. (S)-3-Hydroxydodecanoyl-CoA + NAD+ <=> 3-Oxododecanoyl-CoA + NADH + H+ (R04741, EC 1.1.1.35). Catalysed by 3-hydroxyacyl-CoA dehydrogenase: WM42_0770.
* Decanoyl-CoA => trans-Dec-2-enoyl-CoA. Decanoyl-CoA + FAD <=> trans-Dec-2-enoyl-CoA + FADH2 (R04754, EC 1.3.3.6). Catalysed by acyl-CoA oxidase: WM42_1846.
* (S)-Hydroxydecanoyl-CoA <=> 3-Oxodecanoyl-CoA. (S)-Hydroxydecanoyl-CoA + NAD+ <=> 3-Oxodecanoyl-CoA + NADH + H+ (R04743, EC 1.1.1.35). Catalysed by 3-hydroxyacyl-CoA dehydrogenase: WM42_0770.
* Octanoyl-CoA => trans-Oct-2-enoyl-CoA. Octanoyl-CoA + FAD <=> trans-Oct-2-enoyl-CoA + FADH2 (R03777, EC 1.3.3.6). Catalysed by acyl-CoA oxidase: WM42_1846.
* (S)-3-Hydroxyoctanoyl-CoA <=> 3-Oxooctanoyl-CoA. (S)-3-Hydroxyoctanoyl-CoA + NAD+ <=> 3-Oxooctanoyl-CoA + NADH + H+ (R04745, EC 1.1.1.35). Catalysed by 3-hydroxyacyl-CoA dehydrogenase: WM42_0770.
* Hexanoyl-CoA => trans-Hex-2-enoyl-CoA. Hexanoyl-CoA + FAD <=> trans-Hex-2-enoyl-CoA + FADH2 (R04751, EC 1.3.3.6). Catalysed by acyl-CoA oxidase: WM42_1846.
* (S)-Hydroxyhexanoyl-CoA <=> 3-Oxohexanoyl-CoA. (S)-Hydroxyhexanoyl-CoA + NAD+ <=> 3-Oxohexanoyl-CoA + NADH + H+ (R04748, EC 1.1.1.35). Catalysed by 3-hydroxyacyl-CoA dehydrogenase: WM42_0770.
* 3-Oxohexanoyl-CoA <=> Butanoyl-CoA + Acetyl-CoA. Acetyl-CoA + Butanoyl-CoA <=> CoA + 3-Oxohexanoyl-CoA (R01177, EC 2.3.1.9). Catalysed by acetyl-CoA C-acetyltransferase: WM42_0769, WM42_1847.
* Butanoyl-CoA <=> Crotonoyl-CoA. Butanoyl-CoA + FAD <=> FADH2 + Crotonoyl-CoA (R01175, EC 1.3.3.6). Catalysed by acyl-CoA oxidase: WM42_1846.
* (S)-3-Hydroxybutanoyl-CoA <=> Acetoacetyl-CoA. (S)-3-Hydroxybutanoyl-CoA + NAD+ <=> Acetoacetyl-CoA + NADH + H+ (R01975, EC 1.1.1.35). Catalysed by 3-hydroxyacyl-CoA dehydrogenase: WM42_0770.
* Acetoacetyl-CoA <=> Acetyl-CoA. 2 Acetyl-CoA <=> CoA + Acetoacetyl-CoA (R00238, EC 2.3.1.9). Catalysed by acetyl-CoA C-acetyltransferase: WM42_0769, WM42_1847.
* (6Z,9Z,12Z,15Z,18Z,21Z)-Tetracosahexaenoyl-CoA => (2E,6Z,9Z,12Z,15Z,18Z,21Z)-Tetracosaheptaenoyl-CoA. (6Z,9Z,12Z,15Z,18Z,21Z)-Tetracosahexaenoyl-CoA + Oxygen <=> (2E,6Z,9Z,12Z,15Z,18Z,21Z)-Tetracosaheptaenoyl-CoA + Hydrogen peroxide (R07934, EC 1.3.3.6). Catalysed by acyl-CoA oxidase: WM42_1846.
* (6Z,9Z,12Z,15Z,18Z)-Tetracosapentaenoyl-CoA => (2E,6Z,9Z,12Z,15Z,18Z)-Tetracosahexaenoyl-CoA. (6Z,9Z,12Z,15Z,18Z)-Tetracosapentaenoyl-CoA + Oxygen <=> (2E,6Z,9Z,12Z,15Z,18Z)-Tetracosahexaenoyl-CoA + Hydrogen peroxide (R07950, EC 1.3.3.6). Catalysed by acyl-CoA oxidase: WM42_1846.
* Hexadecanoic acid => Palmitoyl-CoA. ATP + Hexadecanoic acid + CoA <=> AMP + Palmitoyl-CoA + Diphosphate (R01280, EC 6.2.1.3). Catalysed by long-chain-fatty-acid---CoA ligase: WM42_1076, WM42_1078, WM42_1079, WM42_2125.
* Hexadecanoyl-[acp] => 3-Oxostearoyl-[acp]. Hexadecanoyl-[acp] + Malonyl-[acyl-carrier protein] <=> 3-Oxostearoyl-[acp] + Acyl-carrier protein + CO2 (R07762, EC 2.3.1.-). Catalysed by fatty acid synthase, bacteria type: WM42_1080, WM42_1933.
* 3-Oxostearoyl-[acp] => (3R)-3-Hydroxyoctadecanoyl-[acyl-carrier protein]. 3-Oxostearoyl-[acp] + NADPH + H+ <=> (3R)-3-Hydroxyoctadecanoyl-[acyl-carrier protein] + NADP+ (R07763, EC 1.1.1.100, 2.3.1.-). Catalysed by 3-oxoacyl-[acyl-carrier protein] reductase: WM42_1848; fatty acid synthase, bacteria type: WM42_1080, WM42_1933.
* (3R)-3-Hydroxyoctadecanoyl-[acyl-carrier protein] => (2E)-Octadecenoyl-[acp]. (3R)-3-Hydroxyoctadecanoyl-[acyl-carrier protein] <=> (2E)-Octadecenoyl-[acp] + H2O (R07764, EC 2.3.1.-). Catalysed by fatty acid synthase, bacteria type: WM42_1080, WM42_1933.
* (2E)-Octadecenoyl-[acp] => Octadecanoyl-[acyl-carrier protein]. (2E)-Octadecenoyl-[acp] + NADH + H+ <=> Octadecanoyl-[acyl-carrier protein] + NAD+ (R07765, EC 2.3.1.-). Catalysed by fatty acid synthase, bacteria type: WM42_1080, WM42_1933.
* Hexadecanoyl-[acp] => Palmitoyl-CoA. Hexadecanoyl-[acp] + CoA <=> Palmitoyl-CoA + Acyl-carrier protein (R10700, EC 2.3.1.-). Catalysed by fatty acid synthase, bacteria type: WM42_1080, WM42_1933.

Modules complete in this genome
* beta-Oxidation, acyl-CoA synthesis (M00086)
* Fatty acid biosynthesis, elongation (M00083)
